Glycine, serine and threonine metabolism in an organism or community that the file does not name
Subsystem of athaliana (AuReMe/aureme_docker), a genome-scale metabolic model of an organism or community that the file does not name. It holds 30 reactions and 56 genes.

- L-Alanine_c + Glyoxylate <=> Pyruvate_c + Glycine_c in the cytosol. alanine--glyoxylate aminotransferase, putative / beta-alanine-pyruvate aminotransferase, putative / AGT, putative (EC 2.6.1.44), encoded by Q940M2_AT4G39660 or Q0WUN0_AT4G39660.
- 5,10-Methylenetetrahydrofolate + Glycine_c + H2O_c <=> Tetrahydrofolate + L-Serine_c in the cytosol. glycine hydroxymethyltransferase, putative / serine hydroxymethyltransferase, putative / serine/threonine aldolase, putative (EC 2.1.2.1), encoded by Q9LM59_AT1G22020 or Q84WV0_AT1G36370 or Q9SVM4_AT4G13890 or O23254_AT4G13930 or Q94JQ3_AT4G32520 or Q9SZJ5_AT4G37930. Closed in the default model.
- ATP_c + L-Serine_c + tRNA(Ser)_c => AMP_c + Pyrophosphate_c + L-Seryl-tRNA(Ser)_c in the cytosol. seryl-tRNA synthetase, putative / serine--tRNA ligase, putative (EC 6.1.1.11), encoded by Q39230_AT5G27470.
- L-Serine_c + L-Homocysteine => L-Cystathionine + H2O_c in the cytosol. cystathionine beta-synthase (EC 4.2.1.22), no gene assigned.
- Sarcosine + H2O_c + Oxygen_c => Glycine_c + Formaldehyde + H2O2 in the cytosol. sarcosine oxidase family protein (EC 1.5.3.1), encoded by Q9SJA7_AT2G24580 or Q53YK5_AT2G24580.
- ATP_c + Glycine_c + tRNA(Gly)_c => AMP_c + Pyrophosphate_c + Glycyl-tRNA(Gly)_c in the cytosol. tRNA synthetase class II (G, H, P and S) family protein (EC 6.1.1.14), encoded by Q9FXG2_AT1G29870 or O23627_AT1G29880 or Q0WWW1_AT1G29880.
- O-Phospho-L-homoserine + H2O_c => L-Threonine + Orthophosphate_c in the cytosol. threonine synthase, putative (EC 4.2.3.1), encoded by Q9SSP5_AT1G72810 or Q9S7B5_AT4G29840.
- L-Threonine => 2-Oxobutanoate + NH3_c in the cytosol. threonine ammonia-lyase / threonine dehydratase / threonine deaminase (OMR1) (EC 4.3.1.19), encoded by Q9ZSS6_AT3G10050 or Q8GUG5_AT3G10050.
- L-Cysteine + NH3_c + 2-Oxobutanoate => L-Cystathionine + H2O_c in the cytosol. L-Cystathionine Lysteine-lyase (deaminating) (EC 4.4.1.1), no gene assigned.
- Aminoacetone + H2O_c + Oxygen_c => Methylglyoxal + NH3_c + H2O2 in the cytosol. copper amine oxidase, putative (EC 1.4.3.21, 1.4.3.4), encoded by Q8L866_AT2G42490 or Q9SLB1_AT2G42490 or Q56W61_AT2G42490 or Q9M2B9_AT3G43670 or O23349_AT4G14940 or O48552_AT4G14940.
- Tetrahydrofolate + S-Aminomethyldihydrolipoylprotein <=> 5,10-Methylenetetrahydrofolate + NH3_c + Dihydrolipoylprotein in the cytosol. aminomethyltransferase, putative (EC 2.1.2.10), encoded by O65396_AT1G11860.
- Dihydrolipoylprotein + NAD+ => Lipoylprotein + NADH + H+_c in the cytosol. dihydrolipoamide dehydrogenase 1, mitochondrial / lipoamide dehydrogenase 1 (MTLPD1) (EC 1.8.1.4), encoded by Q9M5K3_AT1G48030 or Q56W11_AT1G48030 or A8MS68_AT3G16950 or Q9M5K2_AT3G17240 or F4JLP5_AT4G16155.
- 3-Phospho-D-glycerate_c + NAD+ <=> 3-Phosphonooxypyruvate + NADH + H+_c in the cytosol. D-3-phosphoglycerate dehydrogenase, putative / 3-PGDH, putative (EC 1.1.1.95), encoded by O04130_AT1G17745 or Q9LT69_AT3G19480 or O49485_AT4G34200 or Q56WY7_AT4G34200.
- O-Phospho-L-serine + 2-Oxoglutarate_c <=> 3-Phosphonooxypyruvate + L-Glutamate_c in the cytosol. phosphoserine aminotransferase, putative (EC 2.6.1.52), encoded by Q9SHP0_AT2G17630 or Q96255_AT4G35630 or B9DHW8_AT4G35630.
- L-Homoserine + NAD+ <=> L-Aspartate 4-semialdehyde + NADH + H+_c in the cytosol. bifunctional aspartate kinase/homoserine dehydrogenase / AK-HSDH (EC 1.1.1.3), encoded by Q9SA18_AT1G31230 or O81852_AT4G19710 or Q0WRP9_AT4G19710.
- L-Aspartate 4-semialdehyde + Orthophosphate_c + NADP+ <=> 4-Phospho-L-aspartate + NADPH + H+_c in the cytosol. semialdehyde dehydrogenase family protein (EC 1.2.1.11), encoded by Q8VYI4_AT1G14810.
- ATP_c + L-Aspartate_c <=> ADP_c + 4-Phospho-L-aspartate in the cytosol. bifunctional aspartate kinase/homoserine dehydrogenase / AK-HSDH (EC 1.1.1.3), encoded by Q9SA18_AT1G31230 or O81852_AT4G19710 or Q0WRP9_AT4G19710.
- ATP_c + Choline <=> ADP_c + Choline phosphate in the cytosol. ATP:choline phosphotransferase (EC 2.7.1.32), no gene assigned.
- Choline + Oxygen_c + 2 Reduced ferredoxin + 2 H+_c => Betaine aldehyde + 2 H2O_c + 2 Oxidized ferredoxin in the cytosol. choline monooxygenase, putative (CMO-like) (EC 1.14.15.7), encoded by Q9SZR0_AT4G29890 or Q8H944_AT4G29890.
- Betaine aldehyde + NAD+ + H2O_c => Betaine + NADH + H+_c in the cytosol. betaine-aldehyde dehydrogenase, putative (EC 1.2.1.8), encoded by Q9S795_AT1G74920 or F4HXD2_AT1G74920 or Q9STS1_AT3G48170.
- Betaine aldehyde + NADP+ + H2O_c => Betaine + NADPH in the cytosol. betaine-aldehyde dehydrogenase, putative (EC 1.2.1.8), encoded by Q9S795_AT1G74920 or F4HXD2_AT1G74920 or Q9STS1_AT3G48170.
- O-Phospho-L-serine + H2O_c => L-Serine_c + Orthophosphate_c in the cytosol. phosphoserine phosphatase (EC 3.1.3.3), encoded by O82796_AT1G18640.
- ATP_c + L-Threonine + tRNA(Thr)_c => AMP_c + Pyrophosphate_c + L-Threonyl-tRNA(Thr)_c in the cytosol. threonyl-tRNA synthetase (EC 6.1.1.3), encoded by O04630_AT5G26830 or Q0WLK2_AT5G26830.
- L-Serine_x + Glyoxylate => Hydroxypyruvate + Glycine_x in the peroxisome. serine-glyoxylate aminotransferase-related (EC 2.6.1.45), encoded by Q56YA5_AT2G13360.
- D-Glycerate_x + NAD+_x <=> Hydroxypyruvate + NADH_x + H+_x in the peroxisome. hydroxypyruvate reductase (EC 1.1.1.26, 1.1.1.81), no gene assigned.
- 5,10-Methylenetetrahydrofolate + Glycine_m + H2O_m <=> Tetrahydrofolate + L-Serine_m in the mitochondrion. glycine hydroxymethyltransferase, putative / serine hydroxymethyltransferase, putative / serine/threonine aldolase, putative (EC 2.1.2.1), encoded by Q9LM59_AT1G22020 or Q84WV0_AT1G36370 or Q9SVM4_AT4G13890 or O23254_AT4G13930 or Q94JQ3_AT4G32520 or Q9SZJ5_AT4G37930.
- ATP_c + L-Homoserine => ADP_c + O-Phospho-L-homoserine in the cytosol. homoserine kinase (HSK) (EC 2.7.1.39), encoded by Q8L7R2_AT2G17265.
- Phosphatidylserine => Phosphatidylethanolamine + CO2_c in the cytosol. phosphatidylserine decarboxylase (EC 4.1.1.65), encoded by Q84V22_AT4G16700.
- Glycine_m + Lipoylprotein => S-Aminomethyldihydrolipoylprotein + CO2_m in the mitochondrion. glycine dehydrogenase [decarboxylating], putative / glycine decarboxylase, putative / glycine cleavage system P-protein, putative (EC 1.4.4.2), encoded by O80988_AT2G26080 or Q94B78_AT4G33010 or B3H5Y8_AT4G33010 or Q93Z12_AT4G33010.
- ATP_p + D-Glycerate_p <=> ADP_p + 3-Phospho-D-glycerate_p in the plastid. glycerate kinase (EC 2.7.1.31), no gene assigned.

Genes: Q940M2_AT4G39660, Q0WUN0_AT4G39660, Q9SA18_AT1G31230, O81852_AT4G19710, Q0WRP9_AT4G19710, Q56YA5_AT2G13360, Q9SJA7_AT2G24580, Q53YK5_AT2G24580, Q9LM59_AT1G22020, Q84WV0_AT1G36370, Q9SVM4_AT4G13890, O23254_AT4G13930, Q94JQ3_AT4G32520, Q9SZJ5_AT4G37930, Q9ZSS6_AT3G10050, Q8GUG5_AT3G10050, Q9SSP5_AT1G72810, Q9S7B5_AT4G29840, O04130_AT1G17745, Q9LT69_AT3G19480, O49485_AT4G34200, Q56WY7_AT4G34200, Q8L7R2_AT2G17265, Q84V22_AT4G16700, Q8VYI4_AT1G14810, Q8L866_AT2G42490, Q9SLB1_AT2G42490, Q56W61_AT2G42490, Q9M2B9_AT3G43670, O23349_AT4G14940, O48552_AT4G14940, Q9S795_AT1G74920, F4HXD2_AT1G74920, Q9STS1_AT3G48170, O80988_AT2G26080, Q94B78_AT4G33010, B3H5Y8_AT4G33010, Q93Z12_AT4G33010, Q9FXG2_AT1G29870, O23627_AT1G29880, Q0WWW1_AT1G29880, Q39230_AT5G27470, O04630_AT5G26830, Q0WLK2_AT5G26830, Q9M5K3_AT1G48030, Q56W11_AT1G48030, A8MS68_AT3G16950, Q9M5K2_AT3G17240, F4JLP5_AT4G16155, O65396_AT1G11860, Q9SHP0_AT2G17630, Q96255_AT4G35630, B9DHW8_AT4G35630, O82796_AT1G18640, Q9SZR0_AT4G29890, Q8H944_AT4G29890